Generated by homology with MetaCyc database (JunGeng/Microbiota-D3): UDP-N-acetylmuramoyl-pentapeptide biosynthesis I (meso-diaminopimelate containing)
Organism: Streptococcus vestibularis ATCC 49124
6 reactions and 7 genes.

1. glutamate racemase (GLUTRACE-RXN), EC 5.1.1.3
   L-glutamate <-> D-glutamate  (system)
   Genes: racE [WP_003092217.1]

2. UDP-N-acetylmuramoylalanine--D-glutamate ligase;UDP-N-acetylmuramoyl-L-alaninemdashD-glutamate ligase (UDP-NACMURALA-GLU-LIG-RXN), EC 6.3.2.9
   ATP + UDP-N-acetyl-alpha-D-muramoyl-L-alanine + D-glutamate -> ADP + H+ + phosphate + UDP-N-acetyl-alpha-D-muramoyl-L-alanyl-D-glutamate  (system)
   Genes: WP_003097447.1

3. D-alanine-D-alanine ligase;D-alaninemdashD-alanine ligase;D-alanine--D-alanine ligase;D-alanine:D-alanine ligase (DALADALALIG-RXN), EC 6.3.2.4
   ATP + 2 D-alanine -> ADP + D-alanyl-D-alanine + H+ + phosphate  (system)
   Genes: WP_003096381.1

4. UDP-N-acetylglucosamine 1-carboxyvinyltransferase;UDP-N-acetylglucosamine enolpyruvyl transferase (UDPNACETYLGLUCOSAMENOLPYRTRANS-RXN), EC 2.5.1.7
   phosphoenolpyruvate + UDP-N-acetyl-alpha-D-glucosamine -> phosphate + UDP-N-acetyl-alpha-D-glucosamine-enolpyruvate  (system)
   Genes: EL076_RS07645 [WP_003093180.1] or WP_003097026.1

5. UDP-N-acetylenolpyruvylglucosamine reductase;UDP-N-acetylenolpyruvoylglucosamine reductase (UDPNACETYLMURAMATEDEHYDROG-RXN), EC 1.3.1.98
   NADPH + H+ + UDP-N-acetyl-alpha-D-glucosamine-enolpyruvate -> NADP+ + UDP-N-acetyl-alpha-D-muramate  (system)
   Genes: WP_037621643.1

6. UDP-N-acetylmuramatemdashL-alanine ligase;UDP-N-acetylmuramate--L-alanine ligase;UDP-N-acetylmuramoyl--L-alanine ligase (UDP-NACMUR-ALA-LIG-RXN), EC 6.3.2.8
   ATP + L-alanine + UDP-N-acetyl-alpha-D-muramate -> ADP + UDP-N-acetyl-alpha-D-muramoyl-L-alanine + H+ + phosphate  (system)
   Genes: WP_003098045.1